2014_08_09_imbalanced_rxns (marichards/methanococcus): Ubiquinone and other terpenoid-quinone biosynthesis
Organism: an organism or community that the file does not name
15 reactions and 8 genes.
The model file names no subsystems; reactions are grouped by the subsystem or pathway that their identifiers have in BiGG, VMH, KEGG or MetaCyc, so a group may be only a fragment of its pathway.

1. L-Tyrosine:2-oxoglutarate aminotransferase (rxn00527_c0), EC 2.6.1.1, 2.6.1.5, 2.6.1.57
   2-Oxoglutarate + L-Tyrosine ⇌ L-Glutamate + p-hydroxyphenylpyruvate  (cytosol)
   Genes: mmp1072 or (mmp1216 and mmp1527)

2. chorismate pyruvate-lyase (4-hydroxybenzoate-forming) (rxn00966_c0), EC 4.1.3.40
   Chorismate → Pyruvate + 4-Hydroxybenzoate  (cytosol)
   Genes: mmp0543

3. Hydroxybenzoate octaprenyltransferase (rxn03893_c0), EC 2.5.1.-, 2.5.1.39
   4-Hydroxybenzoate + Farnesylfarnesylgeraniol → PPi + 3-Octaprenyl-4-hydroxybenzoate  (cytosol)

4. Octaprenyl-hydroxybenzoate decarboxylase (rxn03393_c0), EC 4.1.1.-
   H + 3-Octaprenyl-4-hydroxybenzoate → CO2 + 2-Octaprenylphenol  (cytosol)
   Genes: mmp1288 and mmp1552

5. O-succinylbenzoate-CoA synthase (rxn02832_c0), EC 4.2.1.113
   H2O + Succinylbenzoate ⇌ SHCHC  (cytosol)

6. rxn03397_c0, EC 2.1.1.201
   S-Adenosyl-L-methionine + 2-Octaprenyl-6-methoxy-1_4-benzoquinone → H + S-Adenosyl-homocysteine + 2-Octaprenyl-3-methyl-6-methoxy-1_4-benzoquinone  (cytosol)
   Genes: mmp0497

7. 2-Octaprenyl-3-methyl-6-methoxy-1,4-benzoquinone ,NADPH2:oxygen (rxn04139_c0), EC 1.14.13.-
   NADPH + O2 + 2-Octaprenyl-3-methyl-6-methoxy-1_4-benzoquinone → H2O + NADP + 2-Octaprenyl-3-methyl-5-hydroxy-6-methoxy-1_4-benzoquinone  (cytosol)
   Genes: mmp0388

8. 3-demethylubiquinone-9 3-o-methyltransferase (rxn11946_c0), EC 2.1.1.64
   S-Adenosyl-L-methionine + 2-Octaprenyl-3-methyl-5-hydroxy-6-methoxy-1_4-benzoquinone → S-Adenosyl-homocysteine + Ubiquinone-8  (cytosol)

9. 2-octaprenyl-6-hydroxyphenol methylase (rxn03395_c0), EC 2.1.1.222
   S-Adenosyl-L-methionine + 2-Octaprenyl-6-hydroxyphenol → H + S-Adenosyl-homocysteine + 2-Octaprenyl-6-methoxyphenol  (cytosol)

10. O-Succinylbenzoate:CoA ligase (AMP-forming) (rxn02831_c0), EC 6.2.1.26
   H + CoA + ATP + Succinylbenzoate ⇌ PPi + AMP + Succinylbenzoyl-CoA  (cytosol)

11. rxn05024 (rxn05024_c0), EC 4.1.3.36
   H + Succinylbenzoyl-CoA → H2O + 1_4-Dihydroxy-2-naphthoyl-CoA  (cytosol)

12. rxn05023 (rxn05023_c0), EC 3.1.2.28
   H2O + 1_4-Dihydroxy-2-naphthoyl-CoA → H + CoA + 1-4-Dihydroxy-2-naphthoate  (cytosol)

13. Chorismate hydroxymutase (rxn01258_c0), EC 5.4.4.2, 5.4.99.6
   Chorismate ⇌ Isochorismate  (cytosol)

14. 2-succinyl-5-enolpyruvyl-6-hydroxy-3-cyclohexene-1-carboxylate (rxn11702_c0), EC 2.2.1.9
   H + 2-Oxoglutarate + Isochorismate → CO2 + 2-Succinyl-5-enolpyruvyl-6-hydroxy-3-cyclohexene-1-carboxylate  (cytosol)

15. 2-succinyl-6-hydroxy-2,4-cyclohexadiene-1-carboxylate synthase (rxn11703_c0), EC 4.2.99.20
   2-Succinyl-5-enolpyruvyl-6-hydroxy-3-cyclohexene-1-carboxylate → Pyruvate + SHCHC  (cytosol)